MetaCyc:glycolysis IV in Arabidopsis thaliana
Subsystem of Model Exported from COBRA Toolbox (emilpaulitz/PCM), a genome-scale metabolic model of Arabidopsis thaliana. It holds 9 reactions and 35 genes.

- 2-Phosphoglycerate ⇌ H2O, water + Phosphoenolpyruvate in the chloroplast. 2-phospho-D-glycerate hydro-lyase (phosphoenolpyruvate-forming) (EC 4.2.1.11), encoded by ENO1 [AT1G74030] or lcl_NC_003070.9_prot_NP_177543.1_11345.
- H2O, water + NADP+ + Glyceraldehyde 3-phosphate → NADPH + 2 H+, proton + 3-Phosphoglycerate in the chloroplast. D-glyceraldehyde 3-phosphate:NADP+ oxidoreductase (EC 1.2.1.9, 1.2.1.90), no gene assigned. Imported from aragem model, gpr from Uniprot
- Adenosine 5-triphosphate + H+, proton + D-Fructose 6-phosphate → Adenosine 5-diphosphate + Fructose 1,6-bisphosphate in the chloroplast. ATP:D-fructose-6-phosphate 1-phosphotransferase (EC 2.7.1.11), encoded by PFK5 [AT2G22480] or PFK4 [AT5G61580] or lcl_NC_003071.7_prot_NP_850025.1_2612 or lcl_NC_003076.8_prot_NP_001032120.1_9798 or lcl_NC_003076.8_prot_NP_200966.2_9797.
- Adenosine 5-triphosphate + 3-Phosphoglycerate ⇌ Adenosine 5-diphosphate + 3-Phospho-D-glyceroyl phosphate in the chloroplast. ATP:3-phospho-D-glycerate 1-phosphotransferase (EC 2.7.2.3), encoded by AT1G56190 or PGK1 [AT3G12780] or lcl_NC_003070.9_prot_NP_001117503.1_8397 or lcl_NC_003070.9_prot_NP_176015.1_8396 or lcl_NC_003070.9_prot_NP_178073.1_12308 or lcl_NC_003070.9_prot_NP_849907.1_12309 or lcl_NC_003074.8_prot_NP_187884.1_2288.
- Adenosine 5-diphosphate + Phosphoenolpyruvate + H+, proton → Adenosine 5-triphosphate + Pyruvate in the chloroplast. Pyr kinase (EC 2.7.1.40), encoded by (lcl_NC_003070.9_prot_NP_564402.1_5868 and lcl_NC_003074.8_prot_NP_566720.1_4280) or (lcl_NC_003074.8_prot_NP_566720.1_4280 and lcl_NC_003076.8_prot_NP_200104.1_8164).
- NAD+ + Orthophosphate + Glyceraldehyde 3-phosphate ⇌ NADH + H+, proton + 3-Phospho-D-glyceroyl phosphate in the chloroplast. D-glyceraldehyde-3-phosphate:NAD+ oxidoreductase (phosphorylating) (EC 1.2.1.12, 1.2.1.59), encoded by lcl_NC_003070.9_prot_NP_173080.1_3112 or lcl_NC_003070.9_prot_NP_178071.1_12306.
- Fructose 1,6-bisphosphate ⇌ 4 H+, proton + Dihydroxyacetone phosphate + Glyceraldehyde 3-phosphate in the chloroplast. D-fructose-1,6-bisphosphate D-glyceraldehyde-3-phosphate-lyase (glycerone-phosphate-forming) (EC 4.1.2.13), encoded by PDE345 [AT2G01140] or FBA1 [AT2G21330] or FBA2 [AT4G38970] or lcl_NC_003071.7_prot_NP_001031386.1_2411 or lcl_NC_003071.7_prot_NP_001031387.1_2409 or lcl_NC_003071.7_prot_NP_178224.1_24 or lcl_NC_003071.7_prot_NP_565508.1_2410 or lcl_NC_003075.7_prot_NP_568049.1_7217 or lcl_NC_003075.7_prot_NP_974710.1_7218.
- Glyceraldehyde 3-phosphate ⇌ Dihydroxyacetone phosphate in the chloroplast. D-glyceraldehyde-3-phosphate aldose-ketose-isomerase (EC 5.3.1.1), encoded by TIM [AT2G21170] or lcl_NC_003071.7_prot_NP_001077931.1_2369 or lcl_NC_003071.7_prot_NP_001323967.1_2370 or lcl_NC_003071.7_prot_NP_179713.1_2371.
- 2-Phosphoglycerate ⇌ 3-Phosphoglycerate in the chloroplast. D-phosphoglycerate 2,3-phosphomutase (EC 5.4.2.11, 5.4.2.12), encoded by lcl_NC_003070.9_prot_NP_001321168.1_4178 or lcl_NC_003070.9_prot_NP_177928.2_12045 or lcl_NC_003070.9_prot_NP_564161.1_4179.